Formation and hydrolysis of cholesterol esters in Homo sapiens
Subsystem of Generic genome-scale metabolic model of Homo sapiens (QuantitativeBiology/ai-hackathon-humangem), a genome-scale metabolic model of Homo sapiens. It holds 179 reactions and 4 genes.

1. cholesterol-ester plasma pool to cholesterol-ester-10,13,16,19-docosa conversion (MAR03537)
   cholesterol-ester plasma pool -> 0.0001 cholesterol-ester-10,13,16,19-docosa + 0.0001 cholesterol-ester-10,13,16-docosa + 0.0001 cholesterol-ester-10-hepta + 0.0001 cholesterol-ester-11,14,17-eico + 0.0001 cholesterol-ester-11,14-eicosa + 0.0001 cholesterol-ester-11-docose + 0.0001 cholesterol-ester-11-eico + 0.0001 cholesterol-ester-12,15,18,21-tetracosa + 0.0001 cholesterol-ester-13,16,19-doco + 0.0001 cholesterol-ester-13,16-docosa + 0.0001 cholesterol-ester-13-docose + 0.0001 cholesterol-ester-13-eicose + 0.0001 cholesterol-ester-13-octade + 0.0001 cholesterol-ester-15-tetra + 0.0041 cholesterol-ester-4,7,10,13,16,19-doco + 0.0001 cholesterol-ester-4,7,10,13,16-docosa + 0.0071 cholesteryl (5Z,8Z,11Z,14Z,17Z)-eicosapentaenoate + 0.0001 cholesterol-ester-5,8,11-eico + 0.0001 cholesterol-ester-5-tetra + 0.0001 cholesterol-ester-6,9,12,15,18,21-tetra + 0.0001 cholesterol-ester-6,9,12,15,18-tetraco + 0.0001 cholesterol-ester-6,9,12,15-octa + 0.0001 cholesterol-ester-6,9-octa + 0.0001 cholesterol-ester-7,10,13,16,19-docosa + 0.0001 cholesterol-ester-7,10,13,16-docosa + 0.0406 cholesterol-ester-7-hexa + 0.0001 cholesterol-ester-7-octade + 0.0001 cholesterol-ester-7-tetrade + 0.0001 cholesterol-ester-8,11,14,17-eico + 0.0001 cholesterol-ester-8,11-eico + 0.0001 cholesterol-ester-9,12,15,18,21-tetra + 0.0001 cholesterol-ester-9,12,15,18-tetraco + 0.0001 cholesterol-ester-9-eicose + 0.0001 cholesterol-ester-9-heptade + 0.0001 cholesterol-ester-9-octa + 0.0001 cholesterol-ester-9-tetrade + 0.0518 cholesterol-ester-arach + 0.0001 cholesterol-ester-cis-vac + 0.005 cholesterol-ester-dihomo-gamma + 0.0001 cholesterol-ester-docosa + 0.0001 cholesterol-ester-eico + 0.0001 cholesterol-ester-gamma-lin + 0.0001 cholesterol-ester-heneico + 0.0001 cholesterol-ester-hepta + 0.0001 cholesterol-ester-hexacosa + 0.0001 cholesterol-ester-hexecose + 0.0001 cholesterol-ester-laur + 0.5254 cholesterol-ester-lin + 0.0061 cholesterol-ester-linolen + 0.0081 cholesterol-ester-myrist + 0.0001 cholesterol-ester-nanode + 0.1958 cholesterol-ester-ol + 0.138 cholesterol-ester-palm + 0.0001 cholesterol-ester-palmn + 0.0001 cholesterol-ester-penta + 0.0132 cholesterol-ester-stea + 0.0001 cholesterol-ester-tetraco + 0.0001 cholesterol-ester-trico + 0.0001 cholesterol-ester-tridec  (lysosome)

2. Steryl-ester acylhydrolase (MAR03584), EC 3.1.1.13
   cholesterol-ester-10,13,16,19-docosa + H2O -> 10,13,16,19-docosatetraenoic acid + cholesterol + H+  (lysosome)
   Genes: LIPA or CEL

3. Steryl-ester acylhydrolase (MAR03596), EC 3.1.1.13
   cholesterol-ester-10,13,16-docosa + H2O -> (10Z,13Z,16Z)-docosatrienoic acid + cholesterol + H+  (lysosome)
   Genes: LIPA or CEL

4. Steryl-ester acylhydrolase (MAR03549), EC 3.1.1.13
   cholesterol-ester-10-hepta + H2O -> (10Z)-heptadecenoic acid + cholesterol + H+  (lysosome)
   Genes: LIPA or CEL

5. Steryl-ester acylhydrolase (MAR03582), EC 3.1.1.13
   cholesterol-ester-11,14,17-eico + H2O -> (11Z,14Z,17Z)-eicosatrienoic acid + cholesterol + H+  (lysosome)
   Genes: LIPA or CEL

6. Steryl-ester acylhydrolase (MAR03594), EC 3.1.1.13
   cholesterol-ester-11,14-eicosa + H2O -> (11Z,14Z)-eicosadienoic acid + cholesterol + H+  (lysosome)
   Genes: LIPA or CEL

7. Steryl-ester acylhydrolase (MAR03568), EC 3.1.1.13
   cholesterol-ester-11-docose + H2O -> cholesterol + cis-cetoleic acid + H+  (lysosome)
   Genes: LIPA or CEL

8. Steryl-ester acylhydrolase (MAR03561), EC 3.1.1.13
   cholesterol-ester-11-eico + H2O -> cholesterol + cis-gondoic acid + H+  (lysosome)
   Genes: LIPA or CEL

9. Steryl-ester acylhydrolase (MAR03585), EC 3.1.1.13
   cholesterol-ester-12,15,18,21-tetracosa + H2O -> 12,15,18,21-tetracosatetraenoic acid + cholesterol + H+  (lysosome)
   Genes: LIPA or CEL

10. Steryl-ester acylhydrolase (MAR03583), EC 3.1.1.13
   cholesterol-ester-13,16,19-doco + H2O -> 13,16,19-docosatrienoic acid + cholesterol + H+  (lysosome)
   Genes: LIPA or CEL

11. Steryl-ester acylhydrolase (MAR03595), EC 3.1.1.13
   cholesterol-ester-13,16-docosa + H2O -> (13Z,16Z)-docosadienoic acid + cholesterol + H+  (lysosome)
   Genes: LIPA or CEL

12. Steryl-ester acylhydrolase (MAR03567), EC 3.1.1.13
   cholesterol-ester-13-docose + H2O -> cholesterol + cis-erucic acid + H+  (lysosome)
   Genes: LIPA or CEL

13. Steryl-ester acylhydrolase (MAR03560), EC 3.1.1.13
   cholesterol-ester-13-eicose + H2O -> (13Z)-eicosenoic acid + cholesterol + H+  (lysosome)
   Genes: LIPA or CEL

14. Steryl-ester acylhydrolase (MAR03553), EC 3.1.1.13
   cholesterol-ester-13-octade + H2O -> (13Z)-octadecenoic acid + cholesterol + H+  (lysosome)
   Genes: LIPA or CEL

15. Steryl-ester acylhydrolase (MAR03571), EC 3.1.1.13
   cholesterol-ester-15-tetra + H2O -> cholesterol + H+ + nervonic acid  (lysosome)
   Genes: LIPA or CEL

16. Steryl-ester acylhydrolase (MAR03581), EC 3.1.1.13
   cholesterol-ester-4,7,10,13,16,19-doco + H2O -> cholesterol + DHA + H+  (lysosome)
   Genes: LIPA or CEL

17. Steryl-ester acylhydrolase (MAR03593), EC 3.1.1.13
   cholesterol-ester-4,7,10,13,16-docosa + H2O -> (4Z,7Z,10Z,13Z,16Z)-DPA + cholesterol + H+  (lysosome)
   Genes: LIPA or CEL

18. Steryl-ester acylhydrolase (MAR03577), EC 3.1.1.13
   cholesteryl (5Z,8Z,11Z,14Z,17Z)-eicosapentaenoate + H2O -> cholesterol + EPA + H+  (lysosome)
   Genes: LIPA or CEL

19. Steryl-ester acylhydrolase (MAR03564), EC 3.1.1.13
   cholesterol-ester-5,8,11-eico + H2O -> cholesterol + H+ + mead acid  (lysosome)
   Genes: LIPA or CEL

20. Steryl-ester acylhydrolase (MAR03543), EC 3.1.1.13
   cholesterol-ester-5-tetra + H2O -> cholesterol + H+ + physeteric acid  (lysosome)
   Genes: LIPA or CEL

21. Steryl-ester acylhydrolase (MAR03580), EC 3.1.1.13
   cholesterol-ester-6,9,12,15,18,21-tetra + H2O -> (6Z,9Z,12Z,15Z,18Z,21Z)-THA + cholesterol + H+  (lysosome)
   Genes: LIPA or CEL

22. Steryl-ester acylhydrolase (MAR03592), EC 3.1.1.13
   cholesterol-ester-6,9,12,15,18-tetraco + H2O -> (6Z,9Z,12Z,15Z,18Z)-TPA + cholesterol + H+  (lysosome)
   Genes: LIPA or CEL

23. Steryl-ester acylhydrolase (MAR03575), EC 3.1.1.13
   cholesterol-ester-6,9,12,15-octa + H2O -> cholesterol + H+ + stearidonic acid  (lysosome)
   Genes: LIPA or CEL

24. Steryl-ester acylhydrolase (MAR03557), EC 3.1.1.13
   cholesterol-ester-6,9-octa + H2O -> (6Z,9Z)-octadecadienoic acid + cholesterol + H+  (lysosome)
   Genes: LIPA or CEL

25. Steryl-ester acylhydrolase (MAR03578), EC 3.1.1.13
   cholesterol-ester-7,10,13,16,19-docosa + H2O -> cholesterol + DPA + H+  (lysosome)
   Genes: LIPA or CEL

26. Steryl-ester acylhydrolase (MAR03590), EC 3.1.1.13
   cholesterol-ester-7,10,13,16-docosa + H2O -> adrenic acid + cholesterol + H+  (lysosome)
   Genes: LIPA or CEL

27. Steryl-ester acylhydrolase (MAR03546), EC 3.1.1.13
   cholesterol-ester-7-hexa + H2O -> 7-palmitoleic acid + cholesterol + H+  (lysosome)
   Genes: LIPA or CEL

28. Steryl-ester acylhydrolase (MAR03556), EC 3.1.1.13
   cholesterol-ester-7-octade + H2O -> (7Z)-octadecenoic acid + cholesterol + H+  (lysosome)
   Genes: LIPA or CEL

29. Steryl-ester acylhydrolase (MAR03542), EC 3.1.1.13
   cholesterol-ester-7-tetrade + H2O -> (7Z)-tetradecenoic acid + cholesterol + H+  (lysosome)
   Genes: LIPA or CEL

30. Steryl-ester acylhydrolase (MAR03576), EC 3.1.1.13
   cholesterol-ester-8,11,14,17-eico + H2O -> cholesterol + H+ + omega-3-arachidonic acid  (lysosome)
   Genes: LIPA or CEL

31. Steryl-ester acylhydrolase (MAR03563), EC 3.1.1.13
   cholesterol-ester-8,11-eico + H2O -> 8,11-eicosadienoic acid + cholesterol + H+  (lysosome)
   Genes: LIPA or CEL

32. Steryl-ester acylhydrolase (MAR03579), EC 3.1.1.13
   cholesterol-ester-9,12,15,18,21-tetra + H2O -> (9Z,12Z,15Z,18Z,21Z)-TPA + cholesterol + H+  (lysosome)
   Genes: LIPA or CEL

33. Steryl-ester acylhydrolase (MAR03591), EC 3.1.1.13
   cholesterol-ester-9,12,15,18-tetraco + H2O -> (9Z,12Z,15Z,18Z)-TTA + cholesterol + H+  (lysosome)
   Genes: LIPA or CEL

34. Steryl-ester acylhydrolase (MAR03562), EC 3.1.1.13
   cholesterol-ester-9-eicose + H2O -> 9-eicosenoic acid + cholesterol + H+  (lysosome)
   Genes: LIPA or CEL

35. Steryl-ester acylhydrolase (MAR03550), EC 3.1.1.13
   cholesterol-ester-9-heptade + H2O -> 9-heptadecylenic acid + cholesterol + H+  (lysosome)
   Genes: LIPA or CEL

36. Steryl-ester acylhydrolase (MAR03555), EC 3.1.1.13
   cholesterol-ester-9-octa + H2O -> cholesterol + elaidate + H+  (lysosome)
   Genes: LIPA or CEL

37. Steryl-ester acylhydrolase (MAR03541), EC 3.1.1.13
   cholesterol-ester-9-tetrade + H2O -> (9E)-tetradecenoic acid + cholesterol + H+  (lysosome)
   Genes: LIPA or CEL

38. Steryl-ester acylhydrolase (MAR03589), EC 3.1.1.13
   cholesterol-ester-arach + H2O -> arachidonate + cholesterol + H+  (lysosome)
   Genes: LIPA or CEL
   Evidence: PMID 11230747, 8112342

39. Steryl-ester acylhydrolase (MAR03554), EC 3.1.1.13
   cholesterol-ester-cis-vac + H2O -> cholesterol + cis-vaccenic acid + H+  (lysosome)
   Genes: LIPA or CEL

40. Steryl-ester acylhydrolase (MAR03588), EC 3.1.1.13
   cholesterol-ester-dihomo-gamma + H2O -> cholesterol + dihomo-gamma-linolenate + H+  (lysosome)
   Genes: LIPA or CEL

41. Steryl-ester acylhydrolase (MAR03566), EC 3.1.1.13
   cholesterol-ester-docosa + H2O -> behenic acid + cholesterol + H+  (lysosome)
   Genes: LIPA or CEL

42. Steryl-ester acylhydrolase (MAR03559), EC 3.1.1.13
   cholesterol-ester-eico + H2O -> cholesterol + eicosanoate + H+  (lysosome)
   Genes: LIPA or CEL

43. Steryl-ester acylhydrolase (MAR03587), EC 3.1.1.13
   cholesterol-ester-gamma-lin + H2O -> cholesterol + gamma-linolenate + H+  (lysosome)
   Genes: LIPA or CEL

44. Steryl-ester acylhydrolase (MAR03565), EC 3.1.1.13
   cholesterol-ester-heneico + H2O -> cholesterol + H+ + heneicosanoic acid  (lysosome)
   Genes: LIPA or CEL

45. Steryl-ester acylhydrolase (MAR03548), EC 3.1.1.13
   cholesterol-ester-hepta + H2O -> cholesterol + H+ + margaric acid  (lysosome)
   Genes: LIPA or CEL

46. Steryl-ester acylhydrolase (MAR03572), EC 3.1.1.13
   cholesterol-ester-hexacosa + H2O -> cerotic acid + cholesterol + H+  (lysosome)
   Genes: LIPA or CEL

47. Steryl-ester acylhydrolase (MAR03573), EC 3.1.1.13
   cholesterol-ester-hexecose + H2O -> cholesterol + H+ + ximenic acid  (lysosome)
   Genes: LIPA or CEL

48. Steryl-ester acylhydrolase (MAR03538), EC 3.1.1.13
   cholesterol-ester-laur + H2O -> cholesterol + H+ + lauric acid  (lysosome)
   Genes: LIPA or CEL

49. Steryl-ester acylhydrolase (MAR03586), EC 3.1.1.13
   cholesterol-ester-lin + H2O -> cholesterol + H+ + linoleate  (lysosome)
   Genes: LIPA or CEL
   Evidence: PMID 11230747, 8112342

50. Steryl-ester acylhydrolase (MAR03574), EC 3.1.1.13
   cholesterol-ester-linolen + H2O -> cholesterol + H+ + linolenate  (lysosome)
   Genes: LIPA or CEL

51. Steryl-ester acylhydrolase (MAR03540), EC 3.1.1.13
   cholesterol-ester-myrist + H2O -> cholesterol + H+ + myristic acid  (lysosome)
   Genes: LIPA or CEL

52. cholesterol-ester plasma pool to cholesterol-ester-10,13,16,19-docosa conversion (MAR03622)
   cholesterol-ester plasma pool <-> 0.0001 cholesterol-ester-10,13,16,19-docosa + 0.0001 cholesterol-ester-10,13,16-docosa + 0.0001 cholesterol-ester-10-hepta + 0.0001 cholesterol-ester-11,14,17-eico + 0.0001 cholesterol-ester-11,14-eicosa + 0.0001 cholesterol-ester-11-docose + 0.0001 cholesterol-ester-11-eico + 0.0001 cholesterol-ester-12,15,18,21-tetracosa + 0.0001 cholesterol-ester-13,16,19-doco + 0.0001 cholesterol-ester-13,16-docosa + 0.0001 cholesterol-ester-13-docose + 0.0001 cholesterol-ester-13-eicose + 0.0001 cholesterol-ester-13-octade + 0.0001 cholesterol-ester-15-tetra + 0.0041 cholesterol-ester-4,7,10,13,16,19-doco + 0.0001 cholesterol-ester-4,7,10,13,16-docosa + 0.0071 cholesteryl (5Z,8Z,11Z,14Z,17Z)-eicosapentaenoate + 0.0001 cholesterol-ester-5,8,11-eico + 0.0001 cholesterol-ester-5-tetra + 0.0001 cholesterol-ester-6,9,12,15,18,21-tetra + 0.0001 cholesterol-ester-6,9,12,15,18-tetraco + 0.0001 cholesterol-ester-6,9,12,15-octa + 0.0001 cholesterol-ester-6,9-octa + 0.0001 cholesterol-ester-7,10,13,16,19-docosa + 0.0001 cholesterol-ester-7,10,13,16-docosa + 0.0406 cholesterol-ester-7-hexa + 0.0001 cholesterol-ester-7-octade + 0.0001 cholesterol-ester-7-tetrade + 0.0001 cholesterol-ester-8,11,14,17-eico + 0.0001 cholesterol-ester-8,11-eico + 0.0001 cholesterol-ester-9,12,15,18,21-tetra + 0.0001 cholesterol-ester-9,12,15,18-tetraco + 0.0001 cholesterol-ester-9-eicose + 0.0001 cholesterol-ester-9-heptade + 0.0001 cholesterol-ester-9-octa + 0.0001 cholesterol-ester-9-tetrade + 0.0518 cholesterol-ester-arach + 0.0001 cholesterol-ester-cis-vac + 0.005 cholesterol-ester-dihomo-gamma + 0.0001 cholesterol-ester-docosa + 0.0001 cholesterol-ester-eico + 0.0001 cholesterol-ester-gamma-lin + 0.0001 cholesterol-ester-heneico + 0.0001 cholesterol-ester-hepta + 0.0001 cholesterol-ester-hexacosa + 0.0001 cholesterol-ester-hexecose + 0.0001 cholesterol-ester-laur + 0.5254 cholesterol-ester-lin + 0.0061 cholesterol-ester-linolen + 0.0081 cholesterol-ester-myrist + 0.0001 cholesterol-ester-nanode + 0.1958 cholesterol-ester-ol + 0.138 cholesterol-ester-palm + 0.0001 cholesterol-ester-palmn + 0.0001 cholesterol-ester-penta + 0.0132 cholesterol-ester-stea + 0.0001 cholesterol-ester-tetraco + 0.0001 cholesterol-ester-trico + 0.0001 cholesterol-ester-tridec  (endoplasmic reticulum)

53. Steryl-ester acylhydrolase (MAR03730), EC 3.1.1.13
   cholesterol-ester-10,13,16,19-docosa + H2O -> 10,13,16,19-docosatetraenoic acid + cholesterol + H+  (endoplasmic reticulum)
   Genes: LIPA or CEL

54. Acyl-CoA:cholesterol O-acyltransferase (MAR03625), EC 2.3.1.26
   cholesterol + lauroyl-CoA -> cholesterol-ester-laur + CoA  (endoplasmic reticulum)
   Genes: SOAT1 or SOAT2

55. Steryl-ester acylhydrolase (MAR03684), EC 3.1.1.13
   cholesterol-ester-laur + H2O -> cholesterol + H+ + lauric acid  (endoplasmic reticulum)
   Genes: LIPA or CEL

56. Acyl-CoA:cholesterol O-acyltransferase (MAR03626), EC 2.3.1.26
   cholesterol + tridecanoyl-CoA -> cholesterol-ester-tridec + CoA  (endoplasmic reticulum)
   Genes: SOAT1 or SOAT2

57. Steryl-ester acylhydrolase (MAR03685), EC 3.1.1.13
   cholesterol-ester-tridec + H2O -> cholesterol + H+ + tridecylic acid  (endoplasmic reticulum)
   Genes: LIPA or CEL

58. Acyl-CoA:cholesterol O-acyltransferase (MAR03627), EC 2.3.1.26
   cholesterol + myristoyl-CoA -> cholesterol-ester-myrist + CoA  (endoplasmic reticulum)
   Genes: SOAT1 or SOAT2

59. Steryl-ester acylhydrolase (MAR03686), EC 3.1.1.13
   cholesterol-ester-myrist + H2O -> cholesterol + H+ + myristic acid  (endoplasmic reticulum)
   Genes: LIPA or CEL

60. Acyl-CoA:cholesterol O-acyltransferase (MAR03628), EC 2.3.1.26
   (9E)-tetradecenoyl-CoA + cholesterol -> cholesterol-ester-9-tetrade + CoA  (endoplasmic reticulum)
   Genes: SOAT1 or SOAT2

61. Steryl-ester acylhydrolase (MAR03687), EC 3.1.1.13
   cholesterol-ester-9-tetrade + H2O -> (9E)-tetradecenoic acid + cholesterol + H+  (endoplasmic reticulum)
   Genes: LIPA or CEL

62. Acyl-CoA:cholesterol O-acyltransferase (MAR03629), EC 2.3.1.26
   (7Z)-tetradecenoyl-CoA + cholesterol -> cholesterol-ester-7-tetrade + CoA  (endoplasmic reticulum)
   Genes: SOAT1 or SOAT2

63. Steryl-ester acylhydrolase (MAR03688), EC 3.1.1.13
   cholesterol-ester-7-tetrade + H2O -> (7Z)-tetradecenoic acid + cholesterol + H+  (endoplasmic reticulum)
   Genes: LIPA or CEL

64. Acyl-CoA:cholesterol O-acyltransferase (MAR03630), EC 2.3.1.26
   5-tetradecenoyl-CoA + cholesterol -> cholesterol-ester-5-tetra + CoA  (endoplasmic reticulum)
   Genes: SOAT1 or SOAT2

65. Steryl-ester acylhydrolase (MAR03689), EC 3.1.1.13
   cholesterol-ester-5-tetra + H2O -> cholesterol + H+ + physeteric acid  (endoplasmic reticulum)
   Genes: LIPA or CEL

66. Acyl-CoA:cholesterol O-acyltransferase (MAR03631), EC 2.3.1.26
   cholesterol + pentadecanoyl-CoA -> cholesterol-ester-penta + CoA  (endoplasmic reticulum)
   Genes: SOAT1 or SOAT2

67. Steryl-ester acylhydrolase (MAR03690), EC 3.1.1.13
   cholesterol-ester-penta + H2O -> cholesterol + H+ + pentadecylic acid  (endoplasmic reticulum)
   Genes: LIPA or CEL

68. Acyl-CoA:cholesterol O-acyltransferase (MAR03632), EC 2.3.1.26
   cholesterol + palmitoyl-CoA -> cholesterol-ester-palm + CoA  (endoplasmic reticulum)
   Genes: SOAT1 or SOAT2
   Evidence: PMID 2760547, 7822296, 9242919

69. Steryl-ester acylhydrolase (MAR03691), EC 3.1.1.13
   cholesterol-ester-palm + H2O -> cholesterol + H+ + palmitate  (endoplasmic reticulum)
   Genes: LIPA or CEL
   Evidence: PMID 11230747, 8112342

70. Acyl-CoA:cholesterol O-acyltransferase (MAR03633), EC 2.3.1.26
   7-hexadecenoyl-CoA + cholesterol -> cholesterol-ester-7-hexa + CoA  (endoplasmic reticulum)
   Genes: SOAT1 or SOAT2

71. Steryl-ester acylhydrolase (MAR03692), EC 3.1.1.13
   cholesterol-ester-7-hexa + H2O -> 7-palmitoleic acid + cholesterol + H+  (endoplasmic reticulum)
   Genes: LIPA or CEL

72. Acyl-CoA:cholesterol O-acyltransferase (MAR03634), EC 2.3.1.26
   cholesterol + palmitoleoyl-CoA -> cholesterol-ester-palmn + CoA  (endoplasmic reticulum)
   Genes: SOAT1 or SOAT2
   Evidence: PMID 2760547, 7822296, 9242919

73. Steryl-ester acylhydrolase (MAR03693), EC 3.1.1.13
   cholesterol-ester-palmn + H2O -> cholesterol + H+ + palmitolate  (endoplasmic reticulum)
   Genes: LIPA or CEL
   Evidence: PMID 11230747, 8112342

74. Acyl-CoA:cholesterol O-acyltransferase (MAR03635), EC 2.3.1.26
   cholesterol + heptadecanoyl-CoA -> cholesterol-ester-hepta + CoA  (endoplasmic reticulum)
   Genes: SOAT1 or SOAT2

75. Steryl-ester acylhydrolase (MAR03694), EC 3.1.1.13
   cholesterol-ester-hepta + H2O -> cholesterol + H+ + margaric acid  (endoplasmic reticulum)
   Genes: LIPA or CEL

76. Acyl-CoA:cholesterol O-acyltransferase (MAR03636), EC 2.3.1.26
   (10Z)-heptadecenoyl-CoA + cholesterol -> cholesterol-ester-10-hepta + CoA  (endoplasmic reticulum)
   Genes: SOAT1 or SOAT2

77. Steryl-ester acylhydrolase (MAR03695), EC 3.1.1.13
   cholesterol-ester-10-hepta + H2O -> (10Z)-heptadecenoic acid + cholesterol + H+  (endoplasmic reticulum)
   Genes: LIPA or CEL

78. Acyl-CoA:cholesterol O-acyltransferase (MAR03637), EC 2.3.1.26
   9-heptadecenoyl-CoA + cholesterol -> cholesterol-ester-9-heptade + CoA  (endoplasmic reticulum)
   Genes: SOAT1 or SOAT2

79. Steryl-ester acylhydrolase (MAR03696), EC 3.1.1.13
   cholesterol-ester-9-heptade + H2O -> 9-heptadecylenic acid + cholesterol + H+  (endoplasmic reticulum)
   Genes: LIPA or CEL

80. Acyl-CoA:cholesterol O-acyltransferase (MAR03638), EC 2.3.1.26
   cholesterol + stearoyl-CoA -> cholesterol-ester-stea + CoA  (endoplasmic reticulum)
   Genes: SOAT1 or SOAT2
   Evidence: PMID 2760547, 7822296, 9242919

81. Steryl-ester acylhydrolase (MAR03697), EC 3.1.1.13
   cholesterol-ester-stea + H2O -> cholesterol + H+ + stearate  (endoplasmic reticulum)
   Genes: LIPA or CEL
   Evidence: PMID 11230747, 8112342

82. Acyl-CoA:cholesterol O-acyltransferase (MAR03639), EC 2.3.1.26
   (13Z)-octadecenoyl-CoA + cholesterol -> cholesterol-ester-13-octade + CoA  (endoplasmic reticulum)
   Genes: SOAT1 or SOAT2

83. Steryl-ester acylhydrolase (MAR03698), EC 3.1.1.13
   cholesterol-ester-13-octade + H2O -> (13Z)-octadecenoic acid + cholesterol + H+  (endoplasmic reticulum)
   Genes: LIPA or CEL

84. Acyl-CoA:cholesterol O-acyltransferase (MAR03640), EC 2.3.1.26
   cholesterol + cis-vaccenoyl-CoA -> cholesterol-ester-cis-vac + CoA  (endoplasmic reticulum)
   Genes: SOAT1 or SOAT2

85. Steryl-ester acylhydrolase (MAR03699), EC 3.1.1.13
   cholesterol-ester-cis-vac + H2O -> cholesterol + cis-vaccenic acid + H+  (endoplasmic reticulum)
   Genes: LIPA or CEL

86. Acyl-CoA:cholesterol O-acyltransferase (MAR03641), EC 2.3.1.26
   cholesterol + oleoyl-CoA -> cholesterol-ester-ol + CoA  (endoplasmic reticulum)
   Genes: SOAT1 or SOAT2
   Evidence: PMID 2760547, 7822296, 9242919

87. Steryl-ester acylhydrolase (MAR03700), EC 3.1.1.13
   cholesterol-ester-ol + H2O -> cholesterol + H+ + oleate  (endoplasmic reticulum)
   Genes: LIPA or CEL
   Evidence: PMID 11230747, 8112342

88. Acyl-CoA:cholesterol O-acyltransferase (MAR03642), EC 2.3.1.26
   (9E)-octadecenoyl-CoA + cholesterol -> cholesterol-ester-9-octa + CoA  (endoplasmic reticulum)
   Genes: SOAT1 or SOAT2

89. Steryl-ester acylhydrolase (MAR03701), EC 3.1.1.13
   cholesterol-ester-9-octa + H2O -> cholesterol + elaidate + H+  (endoplasmic reticulum)
   Genes: LIPA or CEL

90. Acyl-CoA:cholesterol O-acyltransferase (MAR03643), EC 2.3.1.26
   (7Z)-octadecenoyl-CoA + cholesterol -> cholesterol-ester-7-octade + CoA  (endoplasmic reticulum)
   Genes: SOAT1 or SOAT2

91. Steryl-ester acylhydrolase (MAR03702), EC 3.1.1.13
   cholesterol-ester-7-octade + H2O -> (7Z)-octadecenoic acid + cholesterol + H+  (endoplasmic reticulum)
   Genes: LIPA or CEL

92. Acyl-CoA:cholesterol O-acyltransferase (MAR03644), EC 2.3.1.26
   (6Z,9Z)-octadecadienoyl-CoA + cholesterol -> cholesterol-ester-6,9-octa + CoA  (endoplasmic reticulum)
   Genes: SOAT1 or SOAT2

93. Steryl-ester acylhydrolase (MAR03703), EC 3.1.1.13
   cholesterol-ester-6,9-octa + H2O -> (6Z,9Z)-octadecadienoic acid + cholesterol + H+  (endoplasmic reticulum)
   Genes: LIPA or CEL

94. Acyl-CoA:cholesterol O-acyltransferase (MAR03645), EC 2.3.1.26
   cholesterol + nonadecanoyl-CoA -> cholesterol-ester-nanode + CoA  (endoplasmic reticulum)
   Genes: SOAT1 or SOAT2

95. Steryl-ester acylhydrolase (MAR03704), EC 3.1.1.13
   cholesterol-ester-nanode + H2O -> cholesterol + H+ + nonadecylic acid  (endoplasmic reticulum)
   Genes: LIPA or CEL

96. Acyl-CoA:cholesterol O-acyltransferase (MAR03646), EC 2.3.1.26
   cholesterol + eicosanoyl-CoA -> cholesterol-ester-eico + CoA  (endoplasmic reticulum)
   Genes: SOAT1 or SOAT2

97. Steryl-ester acylhydrolase (MAR03705), EC 3.1.1.13
   cholesterol-ester-eico + H2O -> cholesterol + eicosanoate + H+  (endoplasmic reticulum)
   Genes: LIPA or CEL

98. Acyl-CoA:cholesterol O-acyltransferase (MAR03647), EC 2.3.1.26
   (13Z)-eicosenoyl-CoA + cholesterol -> cholesterol-ester-13-eicose + CoA  (endoplasmic reticulum)
   Genes: SOAT1 or SOAT2

99. Steryl-ester acylhydrolase (MAR03706), EC 3.1.1.13
   cholesterol-ester-13-eicose + H2O -> (13Z)-eicosenoic acid + cholesterol + H+  (endoplasmic reticulum)
   Genes: LIPA or CEL

100. Acyl-CoA:cholesterol O-acyltransferase (MAR03648), EC 2.3.1.26
   (11Z)-eicosenoyl-CoA + cholesterol -> cholesterol-ester-11-eico + CoA  (endoplasmic reticulum)
   Genes: SOAT1 or SOAT2

101. Steryl-ester acylhydrolase (MAR03707), EC 3.1.1.13
   cholesterol-ester-11-eico + H2O -> cholesterol + cis-gondoic acid + H+  (endoplasmic reticulum)
   Genes: LIPA or CEL

102. Acyl-CoA:cholesterol O-acyltransferase (MAR03649), EC 2.3.1.26
   9-eicosenoyl-CoA + cholesterol -> cholesterol-ester-9-eicose + CoA  (endoplasmic reticulum)
   Genes: SOAT1 or SOAT2

103. Steryl-ester acylhydrolase (MAR03708), EC 3.1.1.13
   cholesterol-ester-9-eicose + H2O -> 9-eicosenoic acid + cholesterol + H+  (endoplasmic reticulum)
   Genes: LIPA or CEL

104. Acyl-CoA:cholesterol O-acyltransferase (MAR03650), EC 2.3.1.26
   (8Z,11Z)-eicosadienoyl-CoA + cholesterol -> cholesterol-ester-8,11-eico + CoA  (endoplasmic reticulum)
   Genes: SOAT1 or SOAT2

105. Steryl-ester acylhydrolase (MAR03709), EC 3.1.1.13
   cholesterol-ester-8,11-eico + H2O -> 8,11-eicosadienoic acid + cholesterol + H+  (endoplasmic reticulum)
   Genes: LIPA or CEL

106. Acyl-CoA:cholesterol O-acyltransferase (MAR03651), EC 2.3.1.26
   (5Z,8Z,11Z)-eicosatrienoyl-CoA + cholesterol -> cholesterol-ester-5,8,11-eico + CoA  (endoplasmic reticulum)
   Genes: SOAT1 or SOAT2

107. Steryl-ester acylhydrolase (MAR03710), EC 3.1.1.13
   cholesterol-ester-5,8,11-eico + H2O -> cholesterol + H+ + mead acid  (endoplasmic reticulum)
   Genes: LIPA or CEL

108. Acyl-CoA:cholesterol O-acyltransferase (MAR03652), EC 2.3.1.26
   cholesterol + heneicosanoyl-CoA -> cholesterol-ester-heneico + CoA  (endoplasmic reticulum)
   Genes: SOAT1 or SOAT2

109. Steryl-ester acylhydrolase (MAR03711), EC 3.1.1.13
   cholesterol-ester-heneico + H2O -> cholesterol + H+ + heneicosanoic acid  (endoplasmic reticulum)
   Genes: LIPA or CEL

110. Acyl-CoA:cholesterol O-acyltransferase (MAR03653), EC 2.3.1.26
   cholesterol + docosanoyl-CoA -> cholesterol-ester-docosa + CoA  (endoplasmic reticulum)
   Genes: SOAT1 or SOAT2

111. Steryl-ester acylhydrolase (MAR03712), EC 3.1.1.13
   cholesterol-ester-docosa + H2O -> behenic acid + cholesterol + H+  (endoplasmic reticulum)
   Genes: LIPA or CEL

112. Acyl-CoA:cholesterol O-acyltransferase (MAR03654), EC 2.3.1.26
   (13Z)-docosenoyl-CoA + cholesterol -> cholesterol-ester-13-docose + CoA  (endoplasmic reticulum)
   Genes: SOAT1 or SOAT2

113. Steryl-ester acylhydrolase (MAR03713), EC 3.1.1.13
   cholesterol-ester-13-docose + H2O -> cholesterol + cis-erucic acid + H+  (endoplasmic reticulum)
   Genes: LIPA or CEL

114. Acyl-CoA:cholesterol O-acyltransferase (MAR03655), EC 2.3.1.26
   (11Z)-docosenoyl-CoA + cholesterol -> cholesterol-ester-11-docose + CoA  (endoplasmic reticulum)
   Genes: SOAT1 or SOAT2

115. Steryl-ester acylhydrolase (MAR03714), EC 3.1.1.13
   cholesterol-ester-11-docose + H2O -> cholesterol + cis-cetoleic acid + H+  (endoplasmic reticulum)
   Genes: LIPA or CEL

116. Acyl-CoA:cholesterol O-acyltransferase (MAR03656), EC 2.3.1.26
   cholesterol + tricosanoyl-CoA -> cholesterol-ester-trico + CoA  (endoplasmic reticulum)
   Genes: SOAT1 or SOAT2

117. Steryl-ester acylhydrolase (MAR03715), EC 3.1.1.13
   cholesterol-ester-trico + H2O -> cholesterol + H+ + tricosanoic acid  (endoplasmic reticulum)
   Genes: LIPA or CEL

118. Acyl-CoA:cholesterol O-acyltransferase (MAR03657), EC 2.3.1.26
   cholesterol + tetracosanoyl-CoA -> cholesterol-ester-tetraco + CoA  (endoplasmic reticulum)
   Genes: SOAT1 or SOAT2

119. Steryl-ester acylhydrolase (MAR03716), EC 3.1.1.13
   cholesterol-ester-tetraco + H2O -> cholesterol + H+ + lignocerate  (endoplasmic reticulum)
   Genes: LIPA or CEL

120. Acyl-CoA:cholesterol O-acyltransferase (MAR03658), EC 2.3.1.26
   (15Z)-tetracosenoyl-CoA + cholesterol -> cholesterol-ester-15-tetra + CoA  (endoplasmic reticulum)
   Genes: SOAT1 or SOAT2

121. Steryl-ester acylhydrolase (MAR03717), EC 3.1.1.13
   cholesterol-ester-15-tetra + H2O -> cholesterol + H+ + nervonic acid  (endoplasmic reticulum)
   Genes: LIPA or CEL

122. Acyl-CoA:cholesterol O-acyltransferase (MAR03659), EC 2.3.1.26
   cholesterol + hexacosanoyl-CoA -> cholesterol-ester-hexacosa + CoA  (endoplasmic reticulum)
   Genes: SOAT1 or SOAT2

123. Steryl-ester acylhydrolase (MAR03718), EC 3.1.1.13
   cholesterol-ester-hexacosa + H2O -> cerotic acid + cholesterol + H+  (endoplasmic reticulum)
   Genes: LIPA or CEL

124. Acyl-CoA:cholesterol O-acyltransferase (MAR03660), EC 2.3.1.26
   cholesterol + hexacosenoyl-CoA -> cholesterol-ester-hexecose + CoA  (endoplasmic reticulum)
   Genes: SOAT1 or SOAT2

125. Steryl-ester acylhydrolase (MAR03719), EC 3.1.1.13
   cholesterol-ester-hexecose + H2O -> cholesterol + H+ + ximenic acid  (endoplasmic reticulum)
   Genes: LIPA or CEL

126. Acyl-CoA:cholesterol O-acyltransferase (MAR03661), EC 2.3.1.26
   cholesterol + linolenoyl-CoA -> cholesterol-ester-linolen + CoA  (endoplasmic reticulum)
   Genes: SOAT1 or SOAT2
   Evidence: PMID 2760547, 7822296, 9242919

127. Steryl-ester acylhydrolase (MAR03720), EC 3.1.1.13
   cholesterol-ester-linolen + H2O -> cholesterol + H+ + linolenate  (endoplasmic reticulum)
   Genes: LIPA or CEL
   Evidence: PMID 11230747, 8112342

128. Acyl-CoA:cholesterol O-acyltransferase (MAR03662), EC 2.3.1.26
   (6Z,9Z,12Z,15Z)-octadecatetraenoyl-CoA + cholesterol -> cholesterol-ester-6,9,12,15-octa + CoA  (endoplasmic reticulum)
   Genes: SOAT1 or SOAT2

129. Steryl-ester acylhydrolase (MAR03721), EC 3.1.1.13
   cholesterol-ester-6,9,12,15-octa + H2O -> cholesterol + H+ + stearidonic acid  (endoplasmic reticulum)
   Genes: LIPA or CEL

130. Acyl-CoA:cholesterol O-acyltransferase (MAR03663), EC 2.3.1.26
   (8Z,11Z,14Z,17Z)-eicosatetraenoyl-CoA + cholesterol -> cholesterol-ester-8,11,14,17-eico + CoA  (endoplasmic reticulum)
   Genes: SOAT1 or SOAT2

131. Steryl-ester acylhydrolase (MAR03722), EC 3.1.1.13
   cholesterol-ester-8,11,14,17-eico + H2O -> cholesterol + H+ + omega-3-arachidonic acid  (endoplasmic reticulum)
   Genes: LIPA or CEL

132. Acyl-CoA:cholesterol O-acyltransferase (MAR03664), EC 2.3.1.26
   (5Z,8Z,11Z,14Z,17Z)-eicosapentaenoyl-CoA + cholesterol -> cholesteryl (5Z,8Z,11Z,14Z,17Z)-eicosapentaenoate + CoA  (endoplasmic reticulum)
   Genes: SOAT1 or SOAT2

133. Steryl-ester acylhydrolase (MAR03723), EC 3.1.1.13
   cholesteryl (5Z,8Z,11Z,14Z,17Z)-eicosapentaenoate + H2O -> cholesterol + EPA + H+  (endoplasmic reticulum)
   Genes: LIPA or CEL

134. Acyl-CoA:cholesterol O-acyltransferase (MAR03665), EC 2.3.1.26
   (7Z,10Z,13Z,16Z,19Z)-docosapentaenoyl-CoA + cholesterol -> cholesterol-ester-7,10,13,16,19-docosa + CoA  (endoplasmic reticulum)
   Genes: SOAT1 or SOAT2

135. Steryl-ester acylhydrolase (MAR03724), EC 3.1.1.13
   cholesterol-ester-7,10,13,16,19-docosa + H2O -> cholesterol + DPA + H+  (endoplasmic reticulum)
   Genes: LIPA or CEL

136. Acyl-CoA:cholesterol O-acyltransferase (MAR03666), EC 2.3.1.26
   (9Z,12Z,15Z,18Z,21Z)-tetracosapentaenoyl-CoA + cholesterol -> cholesterol-ester-9,12,15,18,21-tetra + CoA  (endoplasmic reticulum)
   Genes: SOAT1 or SOAT2

137. Steryl-ester acylhydrolase (MAR03725), EC 3.1.1.13
   cholesterol-ester-9,12,15,18,21-tetra + H2O -> (9Z,12Z,15Z,18Z,21Z)-TPA + cholesterol + H+  (endoplasmic reticulum)
   Genes: LIPA or CEL

138. Acyl-CoA:cholesterol O-acyltransferase (MAR03667), EC 2.3.1.26
   (6Z,9Z,12Z,15Z,18Z,21Z)-tetracosahexaenoyl-CoA + cholesterol -> cholesterol-ester-6,9,12,15,18,21-tetra + CoA  (endoplasmic reticulum)
   Genes: SOAT1 or SOAT2

139. Steryl-ester acylhydrolase (MAR03726), EC 3.1.1.13
   cholesterol-ester-6,9,12,15,18,21-tetra + H2O -> (6Z,9Z,12Z,15Z,18Z,21Z)-THA + cholesterol + H+  (endoplasmic reticulum)
   Genes: LIPA or CEL

140. Acyl-CoA:cholesterol O-acyltransferase (MAR03668), EC 2.3.1.26
   (4Z,7Z,10Z,13Z,16Z,19Z)-docosahexaenoyl-CoA + cholesterol -> cholesterol-ester-4,7,10,13,16,19-doco + CoA  (endoplasmic reticulum)
   Genes: SOAT1 or SOAT2

141. Steryl-ester acylhydrolase (MAR03727), EC 3.1.1.13
   cholesterol-ester-4,7,10,13,16,19-doco + H2O -> cholesterol + DHA + H+  (endoplasmic reticulum)
   Genes: LIPA or CEL

142. Acyl-CoA:cholesterol O-acyltransferase (MAR03669), EC 2.3.1.26
   (11Z,14Z,17Z)-eicosatrienoyl-CoA + cholesterol -> cholesterol-ester-11,14,17-eico + CoA  (endoplasmic reticulum)
   Genes: SOAT1 or SOAT2

143. Steryl-ester acylhydrolase (MAR03728), EC 3.1.1.13
   cholesterol-ester-11,14,17-eico + H2O -> (11Z,14Z,17Z)-eicosatrienoic acid + cholesterol + H+  (endoplasmic reticulum)
   Genes: LIPA or CEL

144. Acyl-CoA:cholesterol O-acyltransferase (MAR03670), EC 2.3.1.26
   13,16,19-docosatrienoyl-CoA + cholesterol -> cholesterol-ester-13,16,19-doco + CoA  (endoplasmic reticulum)
   Genes: SOAT1 or SOAT2

145. Steryl-ester acylhydrolase (MAR03729), EC 3.1.1.13
   cholesterol-ester-13,16,19-doco + H2O -> 13,16,19-docosatrienoic acid + cholesterol + H+  (endoplasmic reticulum)
   Genes: LIPA or CEL

146. Acyl-CoA:cholesterol O-acyltransferase (MAR03671), EC 2.3.1.26
   10,13,16,19-docosatetraenoyl-CoA + cholesterol -> cholesterol-ester-10,13,16,19-docosa + CoA  (endoplasmic reticulum)
   Genes: SOAT1 or SOAT2

147. Acyl-CoA:cholesterol O-acyltransferase (MAR03672), EC 2.3.1.26
   12,15,18,21-tetracosatetraenoyl-CoA + cholesterol -> cholesterol-ester-12,15,18,21-tetracosa + CoA  (endoplasmic reticulum)
   Genes: SOAT1 or SOAT2

148. Steryl-ester acylhydrolase (MAR03731), EC 3.1.1.13
   cholesterol-ester-12,15,18,21-tetracosa + H2O -> 12,15,18,21-tetracosatetraenoic acid + cholesterol + H+  (endoplasmic reticulum)
   Genes: LIPA or CEL

149. Acyl-CoA:cholesterol O-acyltransferase (MAR03673), EC 2.3.1.26
   cholesterol + linoleoyl-CoA -> cholesterol-ester-lin + CoA  (endoplasmic reticulum)
   Genes: SOAT1 or SOAT2
   Evidence: PMID 2760547, 7822296, 9242919

150. Steryl-ester acylhydrolase (MAR03732), EC 3.1.1.13
   cholesterol-ester-lin + H2O -> cholesterol + H+ + linoleate  (endoplasmic reticulum)
   Genes: LIPA or CEL
   Evidence: PMID 11230747, 8112342

151. Acyl-CoA:cholesterol O-acyltransferase (MAR03674), EC 2.3.1.26
   cholesterol + gamma-linolenoyl-CoA -> cholesterol-ester-gamma-lin + CoA  (endoplasmic reticulum)
   Genes: SOAT1 or SOAT2
   Evidence: PMID 2760547, 7822296, 9242919

152. Steryl-ester acylhydrolase (MAR03733), EC 3.1.1.13
   cholesterol-ester-gamma-lin + H2O -> cholesterol + gamma-linolenate + H+  (endoplasmic reticulum)
   Genes: LIPA or CEL
   Evidence: PMID 11230747, 8112342

153. Acyl-CoA:cholesterol O-acyltransferase (MAR03675), EC 2.3.1.26
   cholesterol + dihomo-gamma-linolenoyl-CoA -> cholesterol-ester-dihomo-gamma + CoA  (endoplasmic reticulum)
   Genes: SOAT1 or SOAT2

154. Steryl-ester acylhydrolase (MAR03734), EC 3.1.1.13
   cholesterol-ester-dihomo-gamma + H2O -> cholesterol + dihomo-gamma-linolenate + H+  (endoplasmic reticulum)
   Genes: LIPA or CEL

155. Acyl-CoA:cholesterol O-acyltransferase (MAR03676), EC 2.3.1.26
   arachidonoyl-CoA + cholesterol -> cholesterol-ester-arach + CoA  (endoplasmic reticulum)
   Genes: SOAT1 or SOAT2
   Evidence: PMID 2760547, 7822296, 9242919

156. Steryl-ester acylhydrolase (MAR03735), EC 3.1.1.13
   cholesterol-ester-arach + H2O -> arachidonate + cholesterol + H+  (endoplasmic reticulum)
   Genes: LIPA or CEL
   Evidence: PMID 11230747, 8112342

157. Acyl-CoA:cholesterol O-acyltransferase (MAR03677), EC 2.3.1.26
   (7Z,10Z,13Z,16Z)-docosatetraenoyl-CoA + cholesterol -> cholesterol-ester-7,10,13,16-docosa + CoA  (endoplasmic reticulum)
   Genes: SOAT1 or SOAT2

158. Steryl-ester acylhydrolase (MAR03736), EC 3.1.1.13
   cholesterol-ester-7,10,13,16-docosa + H2O -> adrenic acid + cholesterol + H+  (endoplasmic reticulum)
   Genes: LIPA or CEL

159. Acyl-CoA:cholesterol O-acyltransferase (MAR03678), EC 2.3.1.26
   (9Z,12Z,15Z,18Z)-tetracosatetraenoyl-CoA + cholesterol -> cholesterol-ester-9,12,15,18-tetraco + CoA  (endoplasmic reticulum)
   Genes: SOAT1 or SOAT2

160. Steryl-ester acylhydrolase (MAR03737), EC 3.1.1.13
   cholesterol-ester-9,12,15,18-tetraco + H2O -> (9Z,12Z,15Z,18Z)-TTA + cholesterol + H+  (endoplasmic reticulum)
   Genes: LIPA or CEL

161. Acyl-CoA:cholesterol O-acyltransferase (MAR03679), EC 2.3.1.26
   (6Z,9Z,12Z,15Z,18Z)-tetracosapentaenoyl-CoA + cholesterol -> cholesterol-ester-6,9,12,15,18-tetraco + CoA  (endoplasmic reticulum)
   Genes: SOAT1 or SOAT2

162. Steryl-ester acylhydrolase (MAR03738), EC 3.1.1.13
   cholesterol-ester-6,9,12,15,18-tetraco + H2O -> (6Z,9Z,12Z,15Z,18Z)-TPA + cholesterol + H+  (endoplasmic reticulum)
   Genes: LIPA or CEL

163. Acyl-CoA:cholesterol O-acyltransferase (MAR03680), EC 2.3.1.26
   (4Z,7Z,10Z,13Z,16Z)-docosapentaenoyl-CoA + cholesterol -> cholesterol-ester-4,7,10,13,16-docosa + CoA  (endoplasmic reticulum)
   Genes: SOAT1 or SOAT2

164. Steryl-ester acylhydrolase (MAR03739), EC 3.1.1.13
   cholesterol-ester-4,7,10,13,16-docosa + H2O -> (4Z,7Z,10Z,13Z,16Z)-DPA + cholesterol + H+  (endoplasmic reticulum)
   Genes: LIPA or CEL

165. Acyl-CoA:cholesterol O-acyltransferase (MAR03681), EC 2.3.1.26
   (11Z,14Z)-eicosadienoyl-CoA + cholesterol -> cholesterol-ester-11,14-eicosa + CoA  (endoplasmic reticulum)
   Genes: SOAT1 or SOAT2

166. Steryl-ester acylhydrolase (MAR03740), EC 3.1.1.13
   cholesterol-ester-11,14-eicosa + H2O -> (11Z,14Z)-eicosadienoic acid + cholesterol + H+  (endoplasmic reticulum)
   Genes: LIPA or CEL

167. Acyl-CoA:cholesterol O-acyltransferase (MAR03682), EC 2.3.1.26
   (13Z,16Z)-docosadienoyl-CoA + cholesterol -> cholesterol-ester-13,16-docosa + CoA  (endoplasmic reticulum)
   Genes: SOAT1 or SOAT2

168. Steryl-ester acylhydrolase (MAR03741), EC 3.1.1.13
   cholesterol-ester-13,16-docosa + H2O -> (13Z,16Z)-docosadienoic acid + cholesterol + H+  (endoplasmic reticulum)
   Genes: LIPA or CEL

169. Acyl-CoA:cholesterol O-acyltransferase (MAR03683), EC 2.3.1.26
   10,13,16-docosatrienoyl-CoA + cholesterol -> cholesterol-ester-10,13,16-docosa + CoA  (endoplasmic reticulum)
   Genes: SOAT1 or SOAT2

170. Steryl-ester acylhydrolase (MAR03742), EC 3.1.1.13
   cholesterol-ester-10,13,16-docosa + H2O -> (10Z,13Z,16Z)-docosatrienoic acid + cholesterol + H+  (endoplasmic reticulum)
   Genes: LIPA or CEL

171. Steryl-ester acylhydrolase (MAR03539), EC 3.1.1.13
   cholesterol-ester-tridec + H2O -> cholesterol + H+ + tridecylic acid  (lysosome)
   Genes: LIPA or CEL

172. Steryl-ester acylhydrolase (MAR03544), EC 3.1.1.13
   cholesterol-ester-penta + H2O -> cholesterol + H+ + pentadecylic acid  (lysosome)
   Genes: LIPA or CEL

173. Steryl-ester acylhydrolase (MAR03545), EC 3.1.1.13
   cholesterol-ester-palm + H2O -> cholesterol + H+ + palmitate  (lysosome)
   Genes: LIPA or CEL
   Evidence: PMID 11230747, 8112342

174. Steryl-ester acylhydrolase (MAR03547), EC 3.1.1.13
   cholesterol-ester-palmn + H2O -> cholesterol + H+ + palmitolate  (lysosome)
   Genes: LIPA or CEL

175. Steryl-ester acylhydrolase (MAR03551), EC 3.1.1.13
   cholesterol-ester-stea + H2O -> cholesterol + H+ + stearate  (lysosome)
   Genes: LIPA or CEL
   Evidence: PMID 11230747, 8112342

176. Steryl-ester acylhydrolase (MAR03552), EC 3.1.1.13
   cholesterol-ester-ol + H2O -> cholesterol + H+ + oleate  (lysosome)
   Genes: LIPA or CEL
   Evidence: PMID 11230747, 8112342

177. Steryl-ester acylhydrolase (MAR03558), EC 3.1.1.13
   cholesterol-ester-nanode + H2O -> cholesterol + H+ + nonadecylic acid  (lysosome)
   Genes: LIPA or CEL

178. Steryl-ester acylhydrolase (MAR03569), EC 3.1.1.13
   cholesterol-ester-trico + H2O -> cholesterol + H+ + tricosanoic acid  (lysosome)
   Genes: LIPA or CEL

179. Steryl-ester acylhydrolase (MAR03570), EC 3.1.1.13
   cholesterol-ester-tetraco + H2O -> cholesterol + H+ + lignocerate  (lysosome)
   Genes: LIPA or CEL

Genes: LIPA, CEL, SOAT1, SOAT2